Pathway: Citrate cycle (TCA cycle) - Rickettsia prowazekii Breinl
KEGG pathway rpl00020
Organism: Rickettsia prowazekii Breinl (Prokaryotes > Bacteria > Alphaproteobacteria > Rickettsia)
The steps and any description are KEGG's general ones. This genome's genes are matched to them by orthology.
Class: Metabolism > Carbohydrate metabolism

The citrate cycle (TCA cycle, Krebs cycle) is an important aerobic pathway for the final steps of the oxidation of carbohydrates and fatty acids. The cycle starts with acetyl-CoA, the activated form of acetate, derived from glycolysis and pyruvate oxidation for carbohydrates and from beta oxidation of fatty acids. The two-carbon acetyl group in acetyl-CoA is transferred to the four-carbon compound of oxaloacetate to form the six-carbon compound of citrate. In a series of reactions two carbons in citrate are oxidized to CO2 and the reaction pathway supplies NADH for use in the oxidative phosphorylation and other metabolic processes. The pathway also supplies important precursor metabolites including 2-oxoglutarate. At the end of the cycle the remaining four-carbon part is transformed back to oxaloacetate. According to the genome sequence data, many organisms seem to lack genes for the full cycle, but contain genes for specific segments.

Citrate cycle, second carbon oxidation, 2-oxoglutarate => oxaloacetate (module M00011, complete in this genome):
(1) 2-Oxoglutarate + Enzyme N6-(lipoyl)lysine => [Dihydrolipoyllysine-residue succinyltransferase] S-succinyldihydrolipoyllysine. Reaction R00621 then R03316 or R01700. No gene is listed for this step.
(2) [Dihydrolipoyllysine-residue succinyltransferase] S-succinyldihydrolipoyllysine <=> Succinyl-CoA + Enzyme N6-(dihydrolipoyl)lysine. Succinyl-CoA + Enzyme N6-(dihydrolipoyl)lysine <=> CoA + [Dihydrolipoyllysine-residue succinyltransferase] S-succinyldihydrolipoyllysine (R02570, EC 2.3.1.61). Catalysed by 2-oxoglutarate dehydrogenase E2 component (dihydrolipoamide succinyltransferase): H375_4450.
(3) Enzyme N6-(dihydrolipoyl)lysine <=> Enzyme N6-(lipoyl)lysine. Enzyme N6-(dihydrolipoyl)lysine + NAD+ <=> Enzyme N6-(lipoyl)lysine + NADH + H+ (R07618, EC 1.8.1.4). Catalysed by dihydrolipoyl dehydrogenase: H375_7180.
(4) Succinyl-CoA <=> Succinate. ATP + Succinate + CoA <=> ADP + Orthophosphate + Succinyl-CoA (R00405, EC 6.2.1.5). Catalysed by succinyl-CoA synthetase alpha subunit: H375_1770; succinyl-CoA synthetase beta subunit: H375_1760.
(5) Succinate <=> Fumarate. Quinone + Succinate <=> Hydroquinone + Fumarate (R02164, EC 1.3.5.1). Catalysed by succinate dehydrogenase flavoprotein subunit: H375_5010; succinate dehydrogenase iron-sulfur subunit: H375_5870; succinate dehydrogenase cytochrome b subunit: H375_5030; succinate dehydrogenase membrane anchor subunit: H375_5020.
(6) Fumarate <=> (S)-Malate. (S)-Malate <=> Fumarate + H2O (R01082, EC 4.2.1.2). Catalysed by fumarate hydratase, class II: H375_8680.
(7) (S)-Malate <=> Oxaloacetate. (S)-Malate + NAD+ <=> Oxaloacetate + NADH + H+ (R00342, EC 1.1.1.37). Catalysed by malate dehydrogenase: H375_2330.

Citrate cycle, first carbon oxidation, oxaloacetate => 2-oxoglutarate (module M00010, complete in this genome):
(1) Oxaloacetate + Acetyl-CoA <=> Citrate. Citrate + CoA <=> Acetyl-CoA + H2O + Oxaloacetate (R00351, EC 2.3.3.1). Catalysed by citrate synthase: H375_6740.
(2) Citrate <=> Isocitrate. Citrate <=> cis-Aconitate + H2O (R01325, EC 4.2.1.3). Catalysed by aconitate hydratase A / 2-methylisocitrate dehydratase: H375_7240. Then: Isocitrate <=> cis-Aconitate + H2O (R01900, EC 4.2.1.3). Catalysed by aconitate hydratase A / 2-methylisocitrate dehydratase: H375_7240. Alternatively: Citrate <=> Isocitrate (R01324, EC 4.2.1.3). Catalysed by aconitate hydratase A / 2-methylisocitrate dehydratase: H375_7240.
(3) Isocitrate => 2-Oxoglutarate. Isocitrate + NADP+ <=> Oxalosuccinate + NADPH + H+ (R01899, EC 1.1.1.42). Catalysed by isocitrate dehydrogenase: H375_3510. Then: Oxalosuccinate <=> 2-Oxoglutarate + CO2 (R00268, EC 1.1.1.42). Catalysed by isocitrate dehydrogenase: H375_3510. Alternatively: Isocitrate + NADP+ <=> 2-Oxoglutarate + CO2 + NADPH + H+ (R00267, EC 1.1.1.42). Catalysed by isocitrate dehydrogenase: H375_3510.

Pyruvate oxidation, pyruvate => acetyl-CoA (module M00307, complete in this genome):
(1) Pyruvate + Thiamin diphosphate => 2-(alpha-Hydroxyethyl)thiamine diphosphate. Pyruvate + Thiamin diphosphate <=> 2-(alpha-Hydroxyethyl)thiamine diphosphate + CO2 (R00014, EC 1.2.4.1). Catalysed by pyruvate dehydrogenase E1 component subunit alpha: H375_3550; pyruvate dehydrogenase E1 component subunit beta: H375_3540.
(2) 2-(alpha-Hydroxyethyl)thiamine diphosphate + Enzyme N6-(lipoyl)lysine <=> [Dihydrolipoyllysine-residue acetyltransferase] S-acetyldihydrolipoyllysine + Thiamin diphosphate (R03270, EC 1.2.4.1). Catalysed by pyruvate dehydrogenase E1 component subunit alpha: H375_3550; pyruvate dehydrogenase E1 component subunit beta: H375_3540.
(3) [Dihydrolipoyllysine-residue acetyltransferase] S-acetyldihydrolipoyllysine <=> Acetyl-CoA + Enzyme N6-(dihydrolipoyl)lysine. Acetyl-CoA + Enzyme N6-(dihydrolipoyl)lysine <=> CoA + [Dihydrolipoyllysine-residue acetyltransferase] S-acetyldihydrolipoyllysine (R02569, EC 2.3.1.12). Catalysed by pyruvate dehydrogenase E2 component (dihydrolipoyllysine-residue acetyltransferase): H375_850.
Alternative to steps 1-3: Pyruvate => Acetyl-CoA. Pyruvate + CoA + NAD+ <=> Acetyl-CoA + CO2 + NADH + H+ (R00209, EC 1.2.1.104). Catalysed by pyruvate dehydrogenase E1 component subunit alpha: H375_3550; pyruvate dehydrogenase E1 component subunit beta: H375_3540; dihydrolipoyl dehydrogenase: H375_7180; pyruvate dehydrogenase E2 component (dihydrolipoyllysine-residue acetyltransferase): H375_850.
(4) Enzyme N6-(dihydrolipoyl)lysine <=> Enzyme N6-(lipoyl)lysine. Reaction R07618 (H375_7180), as in step 3 of module M00011.

Modules complete in this genome:
Citrate cycle, first carbon oxidation, oxaloacetate => 2-oxoglutarate (M00010)
Citrate cycle, second carbon oxidation, 2-oxoglutarate => oxaloacetate (M00011)
Pyruvate oxidation, pyruvate => acetyl-CoA (M00307)
